Glycolysis/Gluconeogenesis in Corynebacterium glutamicum ATCC 13032
Subsystem of iCW773 (xueliang20/MPECMM), a genome-scale metabolic model of Corynebacterium glutamicum ATCC 13032. It holds 18 reactions and 25 genes.

reaction | equation | compartment | EC | gene rule | PMID
hexokinase (D-glucose:ATP) | ATP + D-Glucose => H+ + ADP + D-Glucose 6-phosphate | cytosol | 2.7.1.2 | cg2399 | -
glucose-6-phosphate isomerase | D-Glucose 6-phosphate <=> D-Fructose 6-phosphate | cytosol | 5.3.1.9 | cg0973 | -
phosphofructokinase | ATP + D-Fructose 6-phosphate => H+ + ADP + D-Fructose 1,6-bisphosphate | cytosol | 2.7.1.11 | cg1409 | -
fructose-bisphosphate aldolase | D-Fructose 1,6-bisphosphate <=> Dihydroxyacetone phosphate + Glyceraldehyde 3-phosphate | cytosol | 4.1.2.13 | cg3068 | -
triose-phosphate isomerase | Dihydroxyacetone phosphate <=> Glyceraldehyde 3-phosphate | cytosol | 5.3.1.1 | cg1789 | -
glyceraldehyde-3-phosphate dehydrogenase | Phosphate + NAD+ + Glyceraldehyde 3-phosphate <=> H+ + NADH + 3-Phospho-D-glyceroyl phosphate | cytosol | 1.2.1.12 | cg1069 or cg1791 | -
phosphoglycerate kinase | ADP + 3-Phospho-D-glyceroyl phosphate <=> ATP + 3-Phospho-D-glycerate | cytosol | 2.7.2.3 | cg1790 | -
phosphoglycerate mutase | 3-Phospho-D-glycerate <=> D-Glycerate 2-phosphate | cytosol | 5.4.2.12 | cg1204 or cg2455 or cg2581 or cg3506 or cg0482 | -
enolase | D-Glycerate 2-phosphate <=> H2O + Phosphoenolpyruvate | cytosol | 4.2.1.11 | cg1111 | -
pyruvate kinase | H+ + ADP + Phosphoenolpyruvate => ATP + Pyruvate | cytosol | 2.7.1.40 | cg2291 or cg3218 | -
pyruvate dehydrogenase | CoA + NAD+ + Pyruvate => Acetyl-CoA + NADH + CO2 | cytosol | 1.2.4.1 | cg2466 | -
phosphoenolpyruvate synthase | ATP + H2O + Pyruvate => 2 H+ + Phosphate + AMP + Phosphoenolpyruvate | cytosol | 2.7.9.2 | cg0642 and cg0645 | -
fructose-bisphosphatase | H2O + D-Fructose 1,6-bisphosphate => Phosphate + D-Fructose 6-phosphate | cytosol | 3.1.3.11 | cg1157 | -
glycogen synthase (ADPGlc) | ADPglucose => H+ + ADP + Glycogen C6H10O5 | cytosol | 2.4.1.21 | cg1268 | -
1,4-alpha-glucan branching enzyme (glycogen -> bglycogen) | Glycogen C6H10O5 => branching glycogen | cytosol | 2.4.1.18 | cg1381 | -
glycogen phosphorylase | Phosphate + branching glycogen => D-Glucose 1-phosphate | cytosol | 2.4.1.1 | cg1479 or cg2289 | -
glucose-1-phosphate adenylyltransferase | ATP + H+ + D-Glucose 1-phosphate => Diphosphate + ADPglucose | cytosol | 2.7.7.27 | cg1269 | -
glycogen phosphorylase | Phosphate + Glycogen C6H10O5 => D-Glucose 1-phosphate | cytosol | 2.4.1.1 | cg1479 or cg2289 | -

Genes: cg2466, cg1111, cg3068, cg1069, cg1791, cg1268, cg1381, cg1269, cg1479, cg2289, cg2399, cg1157, cg1409, cg0973, cg1790, cg2291, cg3218, cg1789, cg1204, cg2455, cg2581, cg3506, cg0482, cg0642, cg0645